A KEGG organism pathway
Organism: Xanthomonas sp. SS (Prokaryotes > Bacteria > other Gammaproteobacteria > Xanthomonas) (part 1 of 8)
Derived from the reference map by orthology, which does not show that the pathway is active here.

## Reaction sequence 1
1) Acetyl-[acyl-carrier protein] + Malonyl-[acyl-carrier protein] <=> Acetoacetyl-[acp]. Acetyl-[acyl-carrier protein] + Malonyl-[acyl-carrier protein] <=> Acetoacetyl-[acp] + CO2 + Acyl-carrier protein (R04355, EC 2.3.1.179, 2.3.1.41). Catalysed by 3-oxoacyl-[acyl-carrier-protein] synthase I: HEP74_03571, HEP74_04077; 3-oxoacyl-[acyl-carrier-protein] synthase II: fabF (HEP74_03061).
2) Acetoacetyl-[acp] <=> (3R)-3-Hydroxybutanoyl-[acyl-carrier protein]. (3R)-3-Hydroxybutanoyl-[acyl-carrier protein] + NADP+ <=> Acetoacetyl-[acp] + NADPH + H+ (R04533, EC 1.1.1.100). Catalysed by 3-oxoacyl-[acyl-carrier protein] reductase: HEP74_00432, HEP74_02965, fabG (HEP74_03063), HEP74_04081.
3) (3R)-3-Hydroxybutanoyl-[acyl-carrier protein] <=> But-2-enoyl-[acyl-carrier protein]. (3R)-3-Hydroxybutanoyl-[acyl-carrier protein] <=> But-2-enoyl-[acyl-carrier protein] + H2O (R04428, EC 4.2.1.59). Catalysed by 3-hydroxyacyl-[acyl-carrier protein] dehydratase / trans-2-decenoyl-[acyl-carrier protein] isomerase: HEP74_03570; 3-hydroxyacyl-[acyl-carrier-protein] dehydratase: HEP74_01503.
4) But-2-enoyl-[acyl-carrier protein] <=> Butyryl-[acp]. Butyryl-[acp] + NAD+ <=> But-2-enoyl-[acyl-carrier protein] + NADH + H+ (R04429, EC 1.3.1.9). Catalysed by enoyl-[acyl-carrier protein] reductase / trans-2-enoyl-CoA reductase (NAD+): HEP74_00045.
5) Butyryl-[acp] + Malonyl-[acyl-carrier protein] <=> 3-Oxohexanoyl-[acp]. Butyryl-[acp] + Malonyl-[acyl-carrier protein] <=> 3-Oxohexanoyl-[acp] + CO2 + Acyl-carrier protein (R04952, EC 2.3.1.179, 2.3.1.41). Catalysed by 3-oxoacyl-[acyl-carrier-protein] synthase I: HEP74_03571, HEP74_04077; 3-oxoacyl-[acyl-carrier-protein] synthase II: fabF.
6) 3-Oxohexanoyl-[acp] <=> (3R)-3-Hydroxyhexanoyl-[acyl-carrier protein]. (3R)-3-Hydroxyhexanoyl-[acyl-carrier protein] + NADP+ <=> 3-Oxohexanoyl-[acp] + NADPH + H+ (R04953, EC 1.1.1.100). Catalysed by 3-oxoacyl-[acyl-carrier protein] reductase: HEP74_00432, HEP74_02965, fabG, HEP74_04081.
7) (3R)-3-Hydroxyhexanoyl-[acyl-carrier protein] <=> trans-Hex-2-enoyl-[acp]. (3R)-3-Hydroxyhexanoyl-[acyl-carrier protein] <=> trans-Hex-2-enoyl-[acp] + H2O (R04954, EC 4.2.1.59). Catalysed by 3-hydroxyacyl-[acyl-carrier protein] dehydratase / trans-2-decenoyl-[acyl-carrier protein] isomerase: HEP74_03570; 3-hydroxyacyl-[acyl-carrier-protein] dehydratase: HEP74_01503.
8) trans-Hex-2-enoyl-[acp] <=> Hexanoyl-[acp]. Hexanoyl-[acp] + NAD+ <=> trans-Hex-2-enoyl-[acp] + NADH + H+ (R04955, EC 1.3.1.9). Catalysed by enoyl-[acyl-carrier protein] reductase / trans-2-enoyl-CoA reductase (NAD+): HEP74_00045.
9) Hexanoyl-[acp] + Malonyl-[acyl-carrier protein] <=> 3-Oxooctanoyl-[acp]. Hexanoyl-[acp] + Malonyl-[acyl-carrier protein] <=> 3-Oxooctanoyl-[acp] + CO2 + Acyl-carrier protein (R04957, EC 2.3.1.179, 2.3.1.41). Catalysed by 3-oxoacyl-[acyl-carrier-protein] synthase I: HEP74_03571, HEP74_04077; 3-oxoacyl-[acyl-carrier-protein] synthase II: fabF.
10) 3-Oxooctanoyl-[acp] <=> (3R)-3-Hydroxyoctanoyl-[acyl-carrier protein]. (3R)-3-Hydroxyoctanoyl-[acyl-carrier protein] + NADP+ <=> 3-Oxooctanoyl-[acp] + NADPH + H+ (R04536, EC 1.1.1.100). Catalysed by 3-oxoacyl-[acyl-carrier protein] reductase: HEP74_00432, HEP74_02965, fabG, HEP74_04081.
11) (3R)-3-Hydroxyoctanoyl-[acyl-carrier protein] <=> trans-Oct-2-enoyl-[acp]. (3R)-3-Hydroxyoctanoyl-[acyl-carrier protein] <=> trans-Oct-2-enoyl-[acp] + H2O (R04537, EC 4.2.1.59). Catalysed by 3-hydroxyacyl-[acyl-carrier protein] dehydratase / trans-2-decenoyl-[acyl-carrier protein] isomerase: HEP74_03570; 3-hydroxyacyl-[acyl-carrier-protein] dehydratase: HEP74_01503.
12) trans-Oct-2-enoyl-[acp] <=> Octanoyl-[acp]. Octanoyl-[acp] + NAD+ <=> trans-Oct-2-enoyl-[acp] + NADH + H+ (R04958, EC 1.3.1.9). Catalysed by enoyl-[acyl-carrier protein] reductase / trans-2-enoyl-CoA reductase (NAD+): HEP74_00045.
13) Octanoyl-[acp] + Malonyl-[acyl-carrier protein] <=> 3-Oxodecanoyl-[acp]. Octanoyl-[acp] + Malonyl-[acyl-carrier protein] <=> 3-Oxodecanoyl-[acp] + CO2 + Acyl-carrier protein (R04960, EC 2.3.1.179, 2.3.1.41). Catalysed by 3-oxoacyl-[acyl-carrier-protein] synthase I: HEP74_03571, HEP74_04077; 3-oxoacyl-[acyl-carrier-protein] synthase II: fabF.
14) 3-Oxodecanoyl-[acp] <=> (3R)-3-Hydroxydecanoyl-[acyl-carrier protein]. (3R)-3-Hydroxydecanoyl-[acyl-carrier protein] + NADP+ <=> 3-Oxodecanoyl-[acp] + NADPH (R04534, EC 1.1.1.100). Catalysed by 3-oxoacyl-[acyl-carrier protein] reductase: HEP74_00432, HEP74_02965, fabG, HEP74_04081.
15) (3R)-3-Hydroxydecanoyl-[acyl-carrier protein] <=> trans-Dec-2-enoyl-[acp]. (3R)-3-Hydroxydecanoyl-[acyl-carrier protein] <=> trans-Dec-2-enoyl-[acp] + H2O (R04535, EC 4.2.1.59). Catalysed by 3-hydroxyacyl-[acyl-carrier protein] dehydratase / trans-2-decenoyl-[acyl-carrier protein] isomerase: HEP74_03570; 3-hydroxyacyl-[acyl-carrier-protein] dehydratase: HEP74_01503.
16) trans-Dec-2-enoyl-[acp] <=> Decanoyl-[acp]. Decanoyl-[acp] + NAD+ <=> trans-Dec-2-enoyl-[acp] + NADH + H+ (R04961, EC 1.3.1.9). Catalysed by enoyl-[acyl-carrier protein] reductase / trans-2-enoyl-CoA reductase (NAD+): HEP74_00045.
17) Decanoyl-[acp] + Malonyl-[acyl-carrier protein] <=> 3-Oxododecanoyl-[acp]. Decanoyl-[acp] + Malonyl-[acyl-carrier protein] <=> 3-Oxododecanoyl-[acp] + CO2 + Acyl-carrier protein (R04963, EC 2.3.1.179, 2.3.1.41). Catalysed by 3-oxoacyl-[acyl-carrier-protein] synthase I: HEP74_03571, HEP74_04077; 3-oxoacyl-[acyl-carrier-protein] synthase II: fabF.
18) 3-Oxododecanoyl-[acp] <=> (3R)-3-Hydroxydodecanoyl-[acyl-carrier protein]. (3R)-3-Hydroxydodecanoyl-[acyl-carrier protein] + NADP+ <=> 3-Oxododecanoyl-[acp] + NADPH + H+ (R04964, EC 1.1.1.100). Catalysed by 3-oxoacyl-[acyl-carrier protein] reductase: HEP74_00432, HEP74_02965, fabG, HEP74_04081.
19) (3R)-3-Hydroxydodecanoyl-[acyl-carrier protein] <=> trans-Dodec-2-enoyl-[acp]. (3R)-3-Hydroxydodecanoyl-[acyl-carrier protein] <=> trans-Dodec-2-enoyl-[acp] + H2O (R04965, EC 4.2.1.59). Catalysed by 3-hydroxyacyl-[acyl-carrier protein] dehydratase / trans-2-decenoyl-[acyl-carrier protein] isomerase: HEP74_03570; 3-hydroxyacyl-[acyl-carrier-protein] dehydratase: HEP74_01503.
20) trans-Dodec-2-enoyl-[acp] <=> Dodecanoyl-[acyl-carrier protein]. Dodecanoyl-[acyl-carrier protein] + NAD+ <=> trans-Dodec-2-enoyl-[acp] + NADH + H+ (R04724, EC 1.3.1.9). Catalysed by enoyl-[acyl-carrier protein] reductase / trans-2-enoyl-CoA reductase (NAD+): HEP74_00045.
21) Dodecanoyl-[acyl-carrier protein] + Malonyl-[acyl-carrier protein] <=> 3-Oxotetradecanoyl-[acp]. Dodecanoyl-[acyl-carrier protein] + Malonyl-[acyl-carrier protein] <=> 3-Oxotetradecanoyl-[acp] + CO2 + Acyl-carrier protein (R04726, EC 2.3.1.179, 2.3.1.41). Catalysed by 3-oxoacyl-[acyl-carrier-protein] synthase I: HEP74_03571, HEP74_04077; 3-oxoacyl-[acyl-carrier-protein] synthase II: fabF.
22) 3-Oxotetradecanoyl-[acp] <=> (3R)-3-Hydroxytetradecanoyl-[acyl-carrier protein]. (3R)-3-Hydroxytetradecanoyl-[acyl-carrier protein] + NADP+ <=> 3-Oxotetradecanoyl-[acp] + NADPH + H+ (R04566, EC 1.1.1.100). Catalysed by 3-oxoacyl-[acyl-carrier protein] reductase: HEP74_00432, HEP74_02965, fabG, HEP74_04081.
23) (3R)-3-Hydroxytetradecanoyl-[acyl-carrier protein] <=> trans-Tetradec-2-enoyl-[acp]. (3R)-3-Hydroxytetradecanoyl-[acyl-carrier protein] <=> trans-Tetradec-2-enoyl-[acp] + H2O (R04568, EC 4.2.1.59). Catalysed by 3-hydroxyacyl-[acyl-carrier protein] dehydratase / trans-2-decenoyl-[acyl-carrier protein] isomerase: HEP74_03570; 3-hydroxyacyl-[acyl-carrier-protein] dehydratase: HEP74_01503.
24) trans-Tetradec-2-enoyl-[acp] <=> Tetradecanoyl-[acp]. Tetradecanoyl-[acp] + NAD+ <=> trans-Tetradec-2-enoyl-[acp] + NADH + H+ (R04966, EC 1.3.1.9). Catalysed by enoyl-[acyl-carrier protein] reductase / trans-2-enoyl-CoA reductase (NAD+): HEP74_00045.
25) Tetradecanoyl-[acp] + Malonyl-[acyl-carrier protein] <=> 3-Oxohexadecanoyl-[acp]. Tetradecanoyl-[acp] + Malonyl-[acyl-carrier protein] <=> 3-Oxohexadecanoyl-[acp] + CO2 + Acyl-carrier protein (R04968, EC 2.3.1.179, 2.3.1.41). Catalysed by 3-oxoacyl-[acyl-carrier-protein] synthase I: HEP74_03571, HEP74_04077; 3-oxoacyl-[acyl-carrier-protein] synthase II: fabF.
26) 3-Oxohexadecanoyl-[acp] <=> (3R)-3-Hydroxypalmitoyl-[acyl-carrier protein]. (3R)-3-Hydroxypalmitoyl-[acyl-carrier protein] + NADP+ <=> 3-Oxohexadecanoyl-[acp] + NADPH + H+ (R04543, EC 1.1.1.100). Catalysed by 3-oxoacyl-[acyl-carrier protein] reductase: HEP74_00432, HEP74_02965, fabG, HEP74_04081.
27) (3R)-3-Hydroxypalmitoyl-[acyl-carrier protein] <=> trans-Hexadec-2-enoyl-[acp]. (3R)-3-Hydroxypalmitoyl-[acyl-carrier protein] <=> trans-Hexadec-2-enoyl-[acp] + H2O (R04544, EC 4.2.1.59). Catalysed by 3-hydroxyacyl-[acyl-carrier protein] dehydratase / trans-2-decenoyl-[acyl-carrier protein] isomerase: HEP74_03570; 3-hydroxyacyl-[acyl-carrier-protein] dehydratase: HEP74_01503.
28) trans-Hexadec-2-enoyl-[acp] <=> Hexadecanoyl-[acp]. Hexadecanoyl-[acp] + NAD+ <=> trans-Hexadec-2-enoyl-[acp] + NADH + H+ (R04969, EC 1.3.1.9). Catalysed by enoyl-[acyl-carrier protein] reductase / trans-2-enoyl-CoA reductase (NAD+): HEP74_00045.

## Reaction sequence 2
1) Palmitoyl-CoA <=> trans-Hexadec-2-enoyl-CoA. Palmitoyl-CoA + FAD <=> trans-Hexadec-2-enoyl-CoA + FADH2 (R01279, EC 1.3.8.8, 1.3.99.-). Catalysed by long-chain-acyl-CoA dehydrogenase: HEP74_03452; acyl-CoA dehydrogenase: fadE (HEP74_01219).
2) trans-Hexadec-2-enoyl-CoA <=> (S)-3-Hydroxyhexadecanoyl-CoA. (S)-3-Hydroxyhexadecanoyl-CoA <=> trans-Hexadec-2-enoyl-CoA + H2O (R04738, EC 4.2.1.17). Catalysed by 3-hydroxyacyl-CoA dehydrogenase / enoyl-CoA hydratase / 3-hydroxybutyryl-CoA epimerase: HEP74_02819.
3) (S)-3-Hydroxyhexadecanoyl-CoA <=> 3-Oxopalmitoyl-CoA. (S)-3-Hydroxyhexadecanoyl-CoA + NAD+ <=> 3-Oxopalmitoyl-CoA + NADH + H+ (R04737, EC 1.1.1.35). Catalysed by 3-hydroxyacyl-CoA dehydrogenase / enoyl-CoA hydratase / 3-hydroxybutyryl-CoA epimerase: HEP74_02819; 3-hydroxyacyl-CoA dehydrogenase: fadB (HEP74_01966).
4) 3-Oxopalmitoyl-CoA <=> Tetradecanoyl-CoA + Acetyl-CoA. Tetradecanoyl-CoA + Acetyl-CoA <=> CoA + 3-Oxopalmitoyl-CoA (R03991, EC 2.3.1.16). Catalysed by acetyl-CoA acyltransferase: fadA (HEP74_01965).
5) Tetradecanoyl-CoA <=> trans-Tetradec-2-enoyl-CoA. Tetradecanoyl-CoA + FAD <=> trans-Tetradec-2-enoyl-CoA + FADH2 (R03990, EC 1.3.8.8, 1.3.99.-). Catalysed by long-chain-acyl-CoA dehydrogenase: HEP74_03452; acyl-CoA dehydrogenase: fadE.
6) trans-Tetradec-2-enoyl-CoA <=> (S)-3-Hydroxytetradecanoyl-CoA. (S)-3-Hydroxytetradecanoyl-CoA <=> trans-Tetradec-2-enoyl-CoA + H2O (R04740, EC 4.2.1.17). Catalysed by 3-hydroxyacyl-CoA dehydrogenase / enoyl-CoA hydratase / 3-hydroxybutyryl-CoA epimerase: HEP74_02819.
7) (S)-3-Hydroxytetradecanoyl-CoA <=> 3-Oxotetradecanoyl-CoA. (S)-3-Hydroxytetradecanoyl-CoA + NAD+ <=> 3-Oxotetradecanoyl-CoA + NADH (R04739, EC 1.1.1.35). Catalysed by 3-hydroxyacyl-CoA dehydrogenase / enoyl-CoA hydratase / 3-hydroxybutyryl-CoA epimerase: HEP74_02819; 3-hydroxyacyl-CoA dehydrogenase: fadB.
8) 3-Oxotetradecanoyl-CoA <=> Lauroyl-CoA + Acetyl-CoA. Lauroyl-CoA + Acetyl-CoA <=> CoA + 3-Oxotetradecanoyl-CoA (R03858, EC 2.3.1.16). Catalysed by acetyl-CoA acyltransferase: fadA.
9) Lauroyl-CoA <=> 2-trans-Dodecenoyl-CoA. Lauroyl-CoA + FAD <=> 2-trans-Dodecenoyl-CoA + FADH2 (R03857, EC 1.3.8.8, 1.3.99.-). Catalysed by long-chain-acyl-CoA dehydrogenase: HEP74_03452; acyl-CoA dehydrogenase: fadE.
10) 2-trans-Dodecenoyl-CoA <=> (S)-3-Hydroxydodecanoyl-CoA. (S)-3-Hydroxydodecanoyl-CoA <=> 2-trans-Dodecenoyl-CoA + H2O (R04170, EC 4.2.1.17). Catalysed by 3-hydroxyacyl-CoA dehydrogenase / enoyl-CoA hydratase / 3-hydroxybutyryl-CoA epimerase: HEP74_02819.
11) (S)-3-Hydroxydodecanoyl-CoA <=> 3-Oxododecanoyl-CoA. (S)-3-Hydroxydodecanoyl-CoA + NAD+ <=> 3-Oxododecanoyl-CoA + NADH + H+ (R04741, EC 1.1.1.35). Catalysed by 3-hydroxyacyl-CoA dehydrogenase / enoyl-CoA hydratase / 3-hydroxybutyryl-CoA epimerase: HEP74_02819; 3-hydroxyacyl-CoA dehydrogenase: fadB.
12) 3-Oxododecanoyl-CoA <=> Decanoyl-CoA + Acetyl-CoA. Decanoyl-CoA + Acetyl-CoA <=> CoA + 3-Oxododecanoyl-CoA (R04742, EC 2.3.1.16). Catalysed by acetyl-CoA acyltransferase: fadA.
13) Decanoyl-CoA <=> trans-Dec-2-enoyl-CoA. Decanoyl-CoA + FAD <=> trans-Dec-2-enoyl-CoA + FADH2 (R04754, EC 1.3.8.8, 1.3.99.-). Catalysed by long-chain-acyl-CoA dehydrogenase: HEP74_03452; acyl-CoA dehydrogenase: fadE.
14) trans-Dec-2-enoyl-CoA <=> (S)-Hydroxydecanoyl-CoA. (S)-Hydroxydecanoyl-CoA <=> trans-Dec-2-enoyl-CoA + H2O (R04744, EC 4.2.1.17). Catalysed by 3-hydroxyacyl-CoA dehydrogenase / enoyl-CoA hydratase / 3-hydroxybutyryl-CoA epimerase: HEP74_02819.
15) (S)-Hydroxydecanoyl-CoA <=> 3-Oxodecanoyl-CoA. (S)-Hydroxydecanoyl-CoA + NAD+ <=> 3-Oxodecanoyl-CoA + NADH + H+ (R04743, EC 1.1.1.35). Catalysed by 3-hydroxyacyl-CoA dehydrogenase: fadB.
16) 3-Oxodecanoyl-CoA <=> Octanoyl-CoA + Acetyl-CoA. Octanoyl-CoA + Acetyl-CoA <=> CoA + 3-Oxodecanoyl-CoA (R03778, EC 2.3.1.16). Catalysed by acetyl-CoA acyltransferase: fadA.
17) Octanoyl-CoA <=> trans-Oct-2-enoyl-CoA. Octanoyl-CoA + FAD <=> trans-Oct-2-enoyl-CoA + FADH2 (R03777, EC 1.3.8.8, 1.3.99.-). Catalysed by long-chain-acyl-CoA dehydrogenase: HEP74_03452; acyl-CoA dehydrogenase: fadE.
18) trans-Oct-2-enoyl-CoA <=> (S)-3-Hydroxyoctanoyl-CoA. (S)-3-Hydroxyoctanoyl-CoA <=> trans-Oct-2-enoyl-CoA + H2O (R04746, EC 4.2.1.17). Catalysed by 3-hydroxyacyl-CoA dehydrogenase / enoyl-CoA hydratase / 3-hydroxybutyryl-CoA epimerase: HEP74_02819.
19) (S)-3-Hydroxyoctanoyl-CoA <=> 3-Oxooctanoyl-CoA. (S)-3-Hydroxyoctanoyl-CoA + NAD+ <=> 3-Oxooctanoyl-CoA + NADH + H+ (R04745, EC 1.1.1.35). Catalysed by 3-hydroxyacyl-CoA dehydrogenase / enoyl-CoA hydratase / 3-hydroxybutyryl-CoA epimerase: HEP74_02819; 3-hydroxyacyl-CoA dehydrogenase: fadB.
20) 3-Oxooctanoyl-CoA <=> Hexanoyl-CoA + Acetyl-CoA. Hexanoyl-CoA + Acetyl-CoA <=> CoA + 3-Oxooctanoyl-CoA (R04747, EC 2.3.1.16). Catalysed by acetyl-CoA acyltransferase: fadA.
21) Hexanoyl-CoA <=> trans-Hex-2-enoyl-CoA. Hexanoyl-CoA + FAD <=> trans-Hex-2-enoyl-CoA + FADH2 (R04751, EC 1.3.8.8, 1.3.99.-). Catalysed by long-chain-acyl-CoA dehydrogenase: HEP74_03452; acyl-CoA dehydrogenase: fadE.
22) trans-Hex-2-enoyl-CoA <=> (S)-Hydroxyhexanoyl-CoA. (S)-Hydroxyhexanoyl-CoA <=> trans-Hex-2-enoyl-CoA + H2O (R04749, EC 4.2.1.17). Catalysed by 3-hydroxyacyl-CoA dehydrogenase / enoyl-CoA hydratase / 3-hydroxybutyryl-CoA epimerase: HEP74_02819.
23) (S)-Hydroxyhexanoyl-CoA <=> 3-Oxohexanoyl-CoA. (S)-Hydroxyhexanoyl-CoA + NAD+ <=> 3-Oxohexanoyl-CoA + NADH + H+ (R04748, EC 1.1.1.35). Catalysed by 3-hydroxyacyl-CoA dehydrogenase / enoyl-CoA hydratase / 3-hydroxybutyryl-CoA epimerase: HEP74_02819; 3-hydroxyacyl-CoA dehydrogenase: fadB.
24) 3-Oxohexanoyl-CoA <=> Butanoyl-CoA + Acetyl-CoA. Acetyl-CoA + Butanoyl-CoA <=> CoA + 3-Oxohexanoyl-CoA (R01177, EC 2.3.1.16, 2.3.1.9). Catalysed by acetyl-CoA C-acetyltransferase: HEP74_00243, HEP74_02788; acetyl-CoA acyltransferase: fadA.
25) Butanoyl-CoA <=> Crotonoyl-CoA. Butanoyl-CoA + FAD <=> FADH2 + Crotonoyl-CoA (R01175, EC 1.3.99.-). Catalysed by acyl-CoA dehydrogenase: fadE.
26) Crotonoyl-CoA <=> (S)-3-Hydroxybutanoyl-CoA. (S)-3-Hydroxybutanoyl-CoA <=> Crotonoyl-CoA + H2O (R03026, EC 4.2.1.150, 4.2.1.17). Catalysed by short-chain-enoyl-CoA hydratase: HEP74_01566; 3-hydroxyacyl-CoA dehydrogenase / enoyl-CoA hydratase / 3-hydroxybutyryl-CoA epimerase: HEP74_02819.
27) (S)-3-Hydroxybutanoyl-CoA <=> Acetoacetyl-CoA. (S)-3-Hydroxybutanoyl-CoA + NAD+ <=> Acetoacetyl-CoA + NADH + H+ (R01975, EC 1.1.1.35). Catalysed by 3-hydroxyacyl-CoA dehydrogenase / enoyl-CoA hydratase / 3-hydroxybutyryl-CoA epimerase: HEP74_02819; 3-hydroxyacyl-CoA dehydrogenase: fadB.
28) Acetoacetyl-CoA <=> Acetyl-CoA. 2 Acetyl-CoA <=> CoA + Acetoacetyl-CoA (R00238, EC 2.3.1.16, 2.3.1.9). Catalysed by acetyl-CoA C-acetyltransferase: HEP74_00243, HEP74_02788; acetyl-CoA acyltransferase: fadA.

## Reaction sequence 3
1) Acetyl-CoA + Oxaloacetate <=> Citrate. Citrate + CoA <=> Acetyl-CoA + H2O + Oxaloacetate (R00351, EC 2.3.3.1, 2.3.3.5). Catalysed by citrate synthase: gltA (HEP74_00904), HEP74_03042; 2-methylcitrate synthase: HEP74_03039.
2) Citrate <=> Isocitrate. Citrate <=> cis-Aconitate + H2O (R01325, EC 4.2.1.3). Catalysed by aconitate hydratase: acnA (HEP74_02222); aconitate hydratase 2 / 2-methylisocitrate dehydratase: acnB (HEP74_02219). Then: Isocitrate <=> cis-Aconitate + H2O (R01900, EC 4.2.1.3). Catalysed by aconitate hydratase: acnA; aconitate hydratase 2 / 2-methylisocitrate dehydratase: acnB. Alternatively: Citrate <=> Isocitrate (R01324, EC 4.2.1.3). Catalysed by aconitate hydratase: acnA; aconitate hydratase 2 / 2-methylisocitrate dehydratase: acnB.
3) Isocitrate <=> 2-Oxoglutarate. Isocitrate + NADP+ <=> Oxalosuccinate + NADPH + H+ (R01899, EC 1.1.1.42). Catalysed by isocitrate dehydrogenase: HEP74_00544. Then: Oxalosuccinate <=> 2-Oxoglutarate + CO2 (R00268, EC 1.1.1.42). Catalysed by isocitrate dehydrogenase: HEP74_00544. Alternatively: Isocitrate + NADP+ <=> 2-Oxoglutarate + CO2 + NADPH + H+ (R00267, EC 1.1.1.42). Catalysed by isocitrate dehydrogenase: HEP74_00544. Alternatively: Isocitrate + NAD+ <=> 2-Oxoglutarate + CO2 + NADH + H+ (R00709, EC 1.1.1.41). Catalysed by isocitrate dehydrogenase (NAD+): icd (HEP74_03114).
4) 2-Oxoglutarate + Enzyme N6-(lipoyl)lysine => [Dihydrolipoyllysine-residue succinyltransferase] S-succinyldihydrolipoyllysine. 2-Oxoglutarate + Thiamin diphosphate <=> 3-Carboxy-1-hydroxypropyl-ThPP + CO2 (R00621, EC 1.2.4.2). Catalysed by 2-oxoglutarate dehydrogenase E1 component: HEP74_01834. Then: 3-Carboxy-1-hydroxypropyl-ThPP + Enzyme N6-(lipoyl)lysine <=> [Dihydrolipoyllysine-residue succinyltransferase] S-succinyldihydrolipoyllysine + Thiamin diphosphate (R03316, EC 1.2.4.2). Catalysed by 2-oxoglutarate dehydrogenase E1 component: HEP74_01834. Alternatively: 2-Oxoglutarate + Enzyme N6-(lipoyl)lysine <=> [Dihydrolipoyllysine-residue succinyltransferase] S-succinyldihydrolipoyllysine + CO2 (R01700, EC 1.2.4.2). Catalysed by 2-oxoglutarate dehydrogenase E1 component: HEP74_01834.
5) [Dihydrolipoyllysine-residue succinyltransferase] S-succinyldihydrolipoyllysine => Succinyl-CoA + Enzyme N6-(dihydrolipoyl)lysine. Succinyl-CoA + Enzyme N6-(dihydrolipoyl)lysine <=> CoA + [Dihydrolipoyllysine-residue succinyltransferase] S-succinyldihydrolipoyllysine (R02570, EC 2.3.1.61). Catalysed by 2-oxoglutarate dehydrogenase E2 component (dihydrolipoamide succinyltransferase): HEP74_01833.
6) Enzyme N6-(dihydrolipoyl)lysine <=> Enzyme N6-(lipoyl)lysine. Enzyme N6-(dihydrolipoyl)lysine + NAD+ <=> Enzyme N6-(lipoyl)lysine + NADH + H+ (R07618, EC 1.8.1.4). Catalysed by dihydrolipoyl dehydrogenase: HEP74_01832, lpdA (HEP74_03614).
7) Succinyl-CoA <=> Succinate. ATP + Succinate + CoA <=> ADP + Orthophosphate + Succinyl-CoA (R00405, EC 6.2.1.5). Catalysed by succinyl-CoA synthetase alpha subunit: sucD (HEP74_01043); succinyl-CoA synthetase beta subunit: HEP74_01042. Alternatively: Succinyl-CoA + Acetate <=> Acetyl-CoA + Succinate (R10343, EC 2.8.3.18). Catalysed by succinyl-CoA:acetate CoA-transferase: HEP74_03751.
8) Succinate <=> Fumarate. Quinone + Succinate <=> Hydroquinone + Fumarate (R02164, EC 1.3.5.1). Catalysed by succinate dehydrogenase flavoprotein subunit: sdhA (HEP74_02444); succinate dehydrogenase iron-sulfur subunit: sdhB (HEP74_02443); succinate dehydrogenase cytochrome b subunit: HEP74_02446; succinate dehydrogenase membrane anchor subunit: HEP74_02445.
9) Fumarate <=> (S)-Malate. (S)-Malate <=> Fumarate + H2O (R01082, EC 4.2.1.2). Catalysed by fumarate hydratase, class I: fumB (HEP74_01771); fumarate hydratase, class II: aspA (HEP74_01841).
10) (S)-Malate <=> Oxaloacetate. (S)-Malate + NAD+ <=> Oxaloacetate + NADH + H+ (R00342, EC 1.1.1.37). Catalysed by malate dehydrogenase: mdh (HEP74_03164).

## Reaction sequence 4 (genes listed for only part of it)
1) GTP <=> Formamidopyrimidine nucleoside triphosphate. GTP + H2O <=> Formamidopyrimidine nucleoside triphosphate (R00428, EC 3.5.4.16). Catalysed by GTP cyclohydrolase IA: HEP74_00159; GTP cyclohydrolase IB: HEP74_02309.
2) Formamidopyrimidine nucleoside triphosphate <=> 2,5-Diaminopyrimidine nucleoside triphosphate. Formamidopyrimidine nucleoside triphosphate + H2O <=> 2,5-Diaminopyrimidine nucleoside triphosphate + Formate (R05046, EC 3.5.4.16). Catalysed by GTP cyclohydrolase IA: HEP74_00159; GTP cyclohydrolase IB: HEP74_02309.
3) 2,5-Diaminopyrimidine nucleoside triphosphate <=> 2,5-Diamino-6-(5'-triphosphoryl-3',4'-trihydroxy-2'-oxopentyl)-amino-4-oxopyrimidine (R05048, EC 3.5.4.16). Catalysed by GTP cyclohydrolase IA: HEP74_00159; GTP cyclohydrolase IB: HEP74_02309.
4) 2,5-Diamino-6-(5'-triphosphoryl-3',4'-trihydroxy-2'-oxopentyl)-amino-4-oxopyrimidine <=> 7,8-Dihydroneopterin 3'-triphosphate. 7,8-Dihydroneopterin 3'-triphosphate + H2O <=> 2,5-Diamino-6-(5'-triphosphoryl-3',4'-trihydroxy-2'-oxopentyl)-amino-4-oxopyrimidine (R04639, EC 3.5.4.16). Catalysed by GTP cyclohydrolase IA: HEP74_00159; GTP cyclohydrolase IB: HEP74_02309.
5) 7,8-Dihydroneopterin 3'-triphosphate <=> Dihydroneopterin phosphate. Reaction R04638. No gene is listed for this step.
6) Dihydroneopterin phosphate <=> 7,8-Dihydroneopterin. Reaction R04621. No gene is listed for this step.
  Alternative to steps 5-6: 7,8-Dihydroneopterin 3'-triphosphate <=> 7,8-Dihydroneopterin. 7,8-Dihydroneopterin 3'-triphosphate + 3 H2O <=> 7,8-Dihydroneopterin + 3 Orthophosphate (R04620, EC 3.1.3.1). Catalysed by alkaline phosphatase: HEP74_02681; alkaline phosphatase D: HEP74_02826.
7) 7,8-Dihydroneopterin <=> 6-(Hydroxymethyl)-7,8-dihydropterin. 7,8-Dihydroneopterin <=> Glycolaldehyde + 6-(Hydroxymethyl)-7,8-dihydropterin (R03504, EC 4.1.2.25). Catalysed by 7,8-dihydroneopterin aldolase/epimerase/oxygenase: HEP74_00506.
8) 6-(Hydroxymethyl)-7,8-dihydropterin <=> 6-Hydroxymethyl-7,8-dihydropterin diphosphate. ATP + 6-(Hydroxymethyl)-7,8-dihydropterin <=> AMP + 6-Hydroxymethyl-7,8-dihydropterin diphosphate (R03503, EC 2.7.6.3). Catalysed by 2-amino-4-hydroxy-6-hydroxymethyldihydropteridine diphosphokinase: HEP74_02305, HEP74_03341.
9) From the product of step 7: 6-(Hydroxymethyl)-7,8-dihydropterin <=> Dihydropteroate. 6-(Hydroxymethyl)-7,8-dihydropterin + 4-Aminobenzoate <=> Dihydropteroate + H2O (R03066, EC 2.5.1.15). Catalysed by dihydropteroate synthase: HEP74_02356.
10) From the product of step 8: 6-Hydroxymethyl-7,8-dihydropterin diphosphate <=> Dihydropteroate. 6-Hydroxymethyl-7,8-dihydropterin diphosphate + 4-Aminobenzoate <=> Diphosphate + Dihydropteroate (R03067, EC 2.5.1.15). Catalysed by dihydropteroate synthase: HEP74_02356.
11) Dihydropteroate <=> Dihydrofolate. ATP + Dihydropteroate + L-Glutamate <=> ADP + Orthophosphate + Dihydrofolate (R02237, EC 6.3.2.12, 6.3.2.17). Catalysed by dihydrofolate synthase / folylpolyglutamate synthase: HEP74_03131.
12) Dihydrofolate <=> Tetrahydrofolate. Tetrahydrofolate + NAD+ <=> Dihydrofolate + NADH + H+ (R00936, EC 1.5.1.3). Catalysed by dihydrofolate reductase: HEP74_03297. Alternatively: Tetrahydrofolate + NADP+ <=> Dihydrofolate + NADPH + H+ (R00939, EC 1.5.1.3). Catalysed by dihydrofolate reductase: HEP74_03297.

## Reaction sequence 5
1) 5-Phospho-alpha-D-ribose 1-diphosphate + L-Glutamine <=> 5-Phosphoribosylamine. 5-Phosphoribosylamine + Diphosphate + L-Glutamate <=> L-Glutamine + 5-Phospho-alpha-D-ribose 1-diphosphate + H2O (R01072, EC 2.4.2.14). Catalysed by amidophosphoribosyltransferase: purF (HEP74_03128).
2) 5-Phosphoribosylamine <=> 5'-Phosphoribosylglycinamide. ATP + 5-Phosphoribosylamine + Glycine <=> ADP + Orthophosphate + 5'-Phosphoribosylglycinamide (R04144, EC 6.3.4.13). Catalysed by phosphoribosylamine---glycine ligase: HEP74_03793.
3) 5'-Phosphoribosylglycinamide <=> 5'-Phosphoribosyl-N-formylglycinamide. 10-Formyltetrahydrofolate + 5'-Phosphoribosylglycinamide <=> Tetrahydrofolate + 5'-Phosphoribosyl-N-formylglycinamide (R04325, EC 2.1.2.2). Catalysed by phosphoribosylglycinamide formyltransferase 1: HEP74_01306. Alternatively: Formate + ATP + 5'-Phosphoribosylglycinamide <=> ADP + Orthophosphate + 5'-Phosphoribosyl-N-formylglycinamide (R06974, EC 6.3.1.21). Catalysed by phosphoribosylglycinamide formyltransferase 2: HEP74_02920.
4) 5'-Phosphoribosyl-N-formylglycinamide <=> 2-(Formamido)-N1-(5'-phosphoribosyl)acetamidine. ATP + 5'-Phosphoribosyl-N-formylglycinamide + L-Glutamine + H2O <=> ADP + Orthophosphate + 2-(Formamido)-N1-(5'-phosphoribosyl)acetamidine + L-Glutamate (R04463, EC 6.3.5.3). Catalysed by phosphoribosylformylglycinamidine synthase: HEP74_03495.
5) 2-(Formamido)-N1-(5'-phosphoribosyl)acetamidine <=> Aminoimidazole ribotide. ATP + 2-(Formamido)-N1-(5'-phosphoribosyl)acetamidine <=> ADP + Orthophosphate + Aminoimidazole ribotide (R04208, EC 6.3.3.1). Catalysed by phosphoribosylformylglycinamidine cyclo-ligase: HEP74_01309.
6) Aminoimidazole ribotide <=> 5-Carboxyamino-1-(5-phospho-D-ribosyl)imidazole. ATP + Aminoimidazole ribotide + HCO3- <=> ADP + Orthophosphate + 5-Carboxyamino-1-(5-phospho-D-ribosyl)imidazole (R07404, EC 6.3.4.18). Catalysed by 5-(carboxyamino)imidazole ribonucleotide synthase: HEP74_01637.
7) 5-Carboxyamino-1-(5-phospho-D-ribosyl)imidazole <=> 1-(5-Phospho-D-ribosyl)-5-amino-4-imidazolecarboxylate (R07405, EC 5.4.99.18). Catalysed by 5-(carboxyamino)imidazole ribonucleotide mutase: HEP74_01636.
8) 1-(5-Phospho-D-ribosyl)-5-amino-4-imidazolecarboxylate <=> 1-(5'-Phosphoribosyl)-5-amino-4-(N-succinocarboxamide)-imidazole. ATP + 1-(5-Phospho-D-ribosyl)-5-amino-4-imidazolecarboxylate + L-Aspartate <=> ADP + Orthophosphate + 1-(5'-Phosphoribosyl)-5-amino-4-(N-succinocarboxamide)-imidazole (R04591, EC 6.3.2.6). Catalysed by phosphoribosylaminoimidazole-succinocarboxamide synthase: hemH (HEP74_03838).
9) 1-(5'-Phosphoribosyl)-5-amino-4-(N-succinocarboxamide)-imidazole <=> 1-(5'-Phosphoribosyl)-5-amino-4-imidazolecarboxamide. 1-(5'-Phosphoribosyl)-5-amino-4-(N-succinocarboxamide)-imidazole <=> Fumarate + 1-(5'-Phosphoribosyl)-5-amino-4-imidazolecarboxamide (R04559, EC 4.3.2.2). Catalysed by adenylosuccinate lyase: purB (HEP74_01839).
10) 1-(5'-Phosphoribosyl)-5-amino-4-imidazolecarboxamide <=> 1-(5'-Phosphoribosyl)-5-formamido-4-imidazolecarboxamide. 10-Formyltetrahydrofolate + 1-(5'-Phosphoribosyl)-5-amino-4-imidazolecarboxamide <=> Tetrahydrofolate + 1-(5'-Phosphoribosyl)-5-formamido-4-imidazolecarboxamide (R04560, EC 2.1.2.3). Catalysed by phosphoribosylaminoimidazolecarboxamide formyltransferase / IMP cyclohydrolase: HEP74_03791.
11) 1-(5'-Phosphoribosyl)-5-formamido-4-imidazolecarboxamide <=> IMP. IMP + H2O <=> 1-(5'-Phosphoribosyl)-5-formamido-4-imidazolecarboxamide (R01127, EC 3.5.4.10). Catalysed by phosphoribosylaminoimidazolecarboxamide formyltransferase / IMP cyclohydrolase: HEP74_03791.

## Reaction sequence 6
1) beta-D-Glucose 6-phosphate <=> D-Glucono-1,5-lactone 6-phosphate. beta-D-Glucose 6-phosphate + NADP+ <=> D-Glucono-1,5-lactone 6-phosphate + NADPH + H+ (R02736, EC 1.1.1.363, 1.1.1.49). Catalysed by glucose-6-phosphate 1-dehydrogenase: HEP74_02449, HEP74_04069. Alternatively: beta-D-Glucose 6-phosphate + NAD+ <=> D-Glucono-1,5-lactone 6-phosphate + NADH + H+ (R10907, EC 1.1.1.363). Catalysed by glucose-6-phosphate 1-dehydrogenase: HEP74_02449, HEP74_04069.
2) D-Glucono-1,5-lactone 6-phosphate <=> 6-Phospho-D-gluconate. D-Glucono-1,5-lactone 6-phosphate + H2O <=> 6-Phospho-D-gluconate (R02035, EC 3.1.1.31). Catalysed by 6-phosphogluconolactonase: HEP74_02451.
3) 6-Phospho-D-gluconate <=> D-Ribulose 5-phosphate. 6-Phospho-D-gluconate + NADP+ <=> D-Ribulose 5-phosphate + CO2 + NADPH + H+ (R01528, EC 1.1.1.44). Catalysed by 6-phosphogluconate dehydrogenase: HEP74_03349. Alternatively: 6-Phospho-D-gluconate + NAD+ <=> D-Ribulose 5-phosphate + CO2 + NADH + H+ (R10221, EC 1.1.1.343). Catalysed by 6-phosphogluconate dehydrogenase: HEP74_03349.
4) D-Ribulose 5-phosphate <=> D-Xylulose 5-phosphate (R01529, EC 5.1.3.1). Catalysed by ribulose-phosphate 3-epimerase: HEP74_03836.
5) From the product of step 3: D-Ribulose 5-phosphate <=> D-Ribose 5-phosphate. D-Ribose 5-phosphate <=> D-Ribulose 5-phosphate (R01056, EC 5.3.1.6). Catalysed by ribose 5-phosphate isomerase A: rpiA (HEP74_00874); ribose 5-phosphate isomerase B: HEP74_00084.
6) D-Ribose 5-phosphate + D-Xylulose 5-phosphate <=> Sedoheptulose 7-phosphate + D-Glyceraldehyde 3-phosphate. Sedoheptulose 7-phosphate + D-Glyceraldehyde 3-phosphate <=> D-Ribose 5-phosphate + D-Xylulose 5-phosphate (R01641, EC 2.2.1.1). Catalysed by transketolase: tktA (HEP74_00923).
7) Sedoheptulose 7-phosphate + D-Glyceraldehyde 3-phosphate <=> D-Erythrose 4-phosphate + D-Fructose 6-phosphate (R08575, EC 2.2.1.2). Catalysed by transaldolase: HEP74_03265.

This pathway is Metabolic pathways - Xanthomonas sp. SS.
KEGG pathway xas01100
Class: Pathway map
